One subsystem of ecModel (SysBioChalmers/EnzymeConstrained_humanModels), a genome-scale metabolic model of Homo sapiens: 9 reactions.

- NADP+ [cytosol] + NADPH [nucleus] → NADP+ [nucleus] + NADPH [cytosol]. HMR_9725, no gene assigned.
- 11-cis-retinol [cytosol] + 18-hydroxy-all-trans-retinoate [cytosol] + 18-hydroxy-all-trans-retinoate [endoplasmic reticulum] + 4-hydroxyvitamin A1 [cytosol] + 4-hydroxyvitamin A1 [endoplasmic reticulum] + 4-OH-13-cis-retinal [cytosol] + 4-OH-13-cis-retinal [endoplasmic reticulum] + 4-OH-retinal [cytosol] + 4-OH-retinal [endoplasmic reticulum] + 4-oxo-13-cis-retinoate [endoplasmic reticulum] + 4-oxo-9-cis-retinal [cytosol] + 4-oxo-9-cis-retinal [endoplasmic reticulum] + 4-oxo-9-cis-retinoyl-beta-glucuronide [cytosol] + 4-oxo-9-cis-retinoyl-beta-glucuronide [endoplasmic reticulum] + 4-oxo-all-trans-retinoate [cytosol] + 4-oxo-all-trans-retinoate [endoplasmic reticulum] + 4-oxoretinol [cytosol] + 5,8-epoxy-13-cis-retinoate [cytosol] + 9-cis-retinol [cytosol] + N-retinylidene-N-retinylethanolamine [cytosol] → vitamin A derivatives [cytosol]. vitaminA, no gene assigned.
- N6-(lipoyl)lysine [cytosol] + biotin [cytosol] + CoA [cytosol] + cobamide-coenzyme [mitochondria] + cytochrome-C [mitochondria] + FADH2 [cytosol] + L-carnitine [cytosol] + NADH [cytosol] + NADPH [cytosol] + riboflavin [cytosol] + tetrahydrobiopterin [cytosol] + THF [cytosol] + ubiquinol [mitochondria] + 0.1 vitamin A derivatives [cytosol] + 0.1 vitamin D derivatives [cytosol] + 0.1 vitamin E derivatives [cytosol] → cofactors and vitamins [cytosol]. cofactors_vitamins, no gene assigned.
- alanine [cytosol] + arginine [cytosol] + asparagine [cytosol] + aspartate [cytosol] + cholesterol [cytosol] + cholesterol-ester pool [endoplasmic reticulum] + CL pool [cytosol] + cysteine [cytosol] + DNA [nucleus] + DNA-5-methylcytosine [nucleus] + glutamate [cytosol] + glutamine [cytosol] + glycine [cytosol] + histidine [cytosol] + isoleucine [cytosol] + leucine [cytosol] + lipid droplet [cytosol] + lysine [cytosol] + methionine [cytosol] + phenylalanine [cytosol] + phosphatidate-LD-TAG pool [cytosol] + PI pool [cytosol] + proline [cytosol] + RNA [cytosol] + serine [cytosol] + SM pool [cytosol] + threonine [cytosol] + tryptophan [cytosol] + tyrosine [cytosol] + valine [cytosol] + glycogen [cytosol] + cofactors and vitamins [cytosol] → biomass [cytosol]. biomass_components, no gene assigned.
- 24-oxo-1alpha,23,25-trihydroxyvitamin D3 [cytosol] + 24-oxo-1alpha,23,25-trihydroxyvitamin D3 [mitochondria] + 25-hydroxyvitamin D3-26,23-lactone [cytosol] + 25-hydroxyvitamin D3-26,23-lactone [mitochondria] → vitamin D derivatives [cytosol]. vitaminD, no gene assigned.
- 3-carboxy-alpha-chromanol + gamma-CEHC-glucuronide → vitamin E derivatives in the cytosol. vitaminE, no gene assigned.
- ATP + 0.1914 margaric acid + 0.1001 myristic acid + 0.0825 oleate + 1.0027 palmitate + 0.3868 pentadecylic acid + sn-glycerol-3-phosphate + 0.2365 stearate → AMP + PPi + phosphatidate in the cytosol. HMR_10017, no gene assigned.
- 150 ATP [cytosol] + 0.04 cholesterol [cytosol] + 0.09 DNA [nucleus] + 150 H2O [cytosol] + 0.11 RNA [cytosol] + 0.02 glycogen [cytosol] + 0.05 fatty acid pool [cytosol] + 0.01 heparan sulfate [cytosol] + 0.557 metabolite pool [cytosol] + 0.12 phosphatidyl pool [cytosol] + 4.71 protein pool [cytosol] → 150 ADP [cytosol] + 150 Pi [cytosol] + biomass [cytosol]. biomass_HepG2, no gene assigned.
- NADP+ [nucleus] + NADPH [cytosol] → NADP+ [cytosol] + NADPH [nucleus]. (reversible), no gene assigned.

Subsystem: Artificial reactions